Path2Models BMID000000141774: Taurine and hypotaurine metabolism
Organism: Polaromonas sp. (strain JS666 / ATCC BAA-500)
5 reactions and 13 genes.
The model assigns no subsystems; reactions are grouped by the KEGG pathway of their KEGG reaction, so a group may be only a fragment of its pathway. Arrows are two-way because the pipeline did not curate directions.

- H2O + L-alanine zwitterion + NAD(+) <-> H(+) + NADH(2-) + NH4(+) + pyruvate in the intracellular. L-Alanine:NAD+ oxidoreductase (deaminating) (EC 1.4.1.1), encoded by Bpro_3222 or Bpro_0548 or Bpro_2189 or MetaCyc_GHI4_3943_MONOMER. KEGG R00396.
- H2O + NAD(+) + L-glutamate <-> H(+) + NADH(2-) + NH4(+) + 2-oxoglutarate in the intracellular. L-glutamate:NAD+ oxidoreductase (deaminating) (EC 1.4.1.2, 1.4.1.3, 1.4.1.4), encoded by Bpro_3020 or Bpro_3239 or Bpro_0792 or MetaCyc_GHI4_3741_MONOMER. KEGG R00243.
- taurine + (5-L-Glutamyl)-peptide <-> a peptide + 5-Glutamyl-taurine in the intracellular. (5-L-glutamyl)-peptide:taurine 5-glutamyltransferase (EC 2.3.2.2), encoded by Bpro_1819 or Bpro_3094 or Bpro_3878. KEGG R01687.
- acetyl phosphate(2-) + ADP <-> acetate + ATP in the intracellular. ATP:acetate phosphotransferase (EC 2.7.2.1, 2.7.2.15), encoded by MetaCyc_GHI4_1356_MONOMER. KEGG R00315.
- CoA + acetyl phosphate(2-) <-> acetyl-CoA(4-) + phosphate in the intracellular. acetyl-CoA:phosphate acetyltransferase (EC 2.3.1.8), encoded by MetaCyc_GHI4_5576_MONOMER. KEGG R00230.